Fatty acid oxidation in Mus musculus (part 7 of 16)
Subsystem of Mus musculus (SchroederLabWSU/ecMMU1868-TPS), a genome-scale metabolic model of Mus musculus. It holds 2837 reactions and 84 genes.

reaction | equation | compartment | EC | gene rule | PMID
Medium-Chain Acyl Coenzyme A Dehydrogenase | Flavin Adenine Dinucleotide Oxidized + Myristoyl Coenzyme A => (2E)-Tetradecenoyl Coenzyme A + Flavin Adenine Dinucleotide Reduced | mitochondrion | - | Acadvl | -
Trans-Tetradec-2-Enoyl Coenzyme A Reductase (reversible) | (2E)-Tetradecenoyl Coenzyme A + Proton + Nicotinamide Adenine Dinucleotide Phosphate - Reduced => Nicotinamide Adenine Dinucleotide Phosphate + Myristoyl Coenzyme A | mitochondrion | - | Pecr | -
Medium-Chain Acyl Coenzyme A Dehydrogenase | Flavin Adenine Dinucleotide Oxidized + Myristoyl Coenzyme A => (2E)-Tetradecenoyl Coenzyme A + Flavin Adenine Dinucleotide Reduced | mitochondrion | - | Acadl | -
Trans-Tetradec-2-Enoyl Coenzyme A Reductase (reversible) | (2E)-Tetradecenoyl Coenzyme A + Proton + Nicotinamide Adenine Dinucleotide Phosphate - Reduced => Nicotinamide Adenine Dinucleotide Phosphate + Myristoyl Coenzyme A | mitochondrion | - | Mecr | -
Medium-Chain Acyl Coenzyme A Dehydrogenase | Flavin Adenine Dinucleotide Oxidized + Myristoyl Coenzyme A => (2E)-Tetradecenoyl Coenzyme A + Flavin Adenine Dinucleotide Reduced | mitochondrion | - | Acadm | -
(S)-3-Hydroxytetradecanoyl Coenzyme A Hydro-Lyase | (2E)-Tetradecenoyl Coenzyme A + Water => (S)-3-Hydroxytetradecanoyl Coenzyme A | mitochondrion | - | Hadha and Ehhadh and Echs1 | -
Medium-Chain Acyl Coenzyme A Dehydrogenase | Flavin Adenine Dinucleotide Oxidized + Myristoyl Coenzyme A => (2E)-Tetradecenoyl Coenzyme A + Flavin Adenine Dinucleotide Reduced | mitochondrion | - | Acad9 | -
Trans-Tetradec-2-Enoyl Coenzyme A Reductase | Nicotinamide Adenine Dinucleotide Phosphate + Myristoyl Coenzyme A => (2E)-Tetradecenoyl Coenzyme A + Proton + Nicotinamide Adenine Dinucleotide Phosphate - Reduced | mitochondrion | - | Pecr | -
Trans-Tetradec-2-Enoyl Coenzyme A Reductase | Nicotinamide Adenine Dinucleotide Phosphate + Myristoyl Coenzyme A => (2E)-Tetradecenoyl Coenzyme A + Proton + Nicotinamide Adenine Dinucleotide Phosphate - Reduced | mitochondrion | - | Mecr | -
Acyl-CoA Oxidase | Ubiquinone-10 + Myristoyl Coenzyme A => (2E)-Tetradecenoyl Coenzyme A + Ubiquinol-10 | mitochondrion | - | Acox3 | -
Acyl-CoA Oxidase | Ubiquinone-10 + Myristoyl Coenzyme A => (2E)-Tetradecenoyl Coenzyme A + Ubiquinol-10 | mitochondrion | - | Acox1 | -
Transport into the mitochondria (carnitine) (reversible) | Tetradecenoylcarnitine(5) [mitochondrion] => Tetradecenoylcarnitine(5) [cytoplasm] | several | - | Slc25a20 | -
Transport into the mitochondria (carnitine) | Tetradecenoylcarnitine(5) [cytoplasm] => Tetradecenoylcarnitine(5) [mitochondrion] | several | - | Slc25a20 | -
Beta oxidation of fatty acid | Coenzyme A + Water + Nicotinamide Adenine Dinucleotide + Eicosa-5,8,11,14,17-All-Cis-Pentaenoyl Coenzyme A => Acetyl Coenzyme A + Proton + Nicotinamide Adenine Dinucleotide - Reduced + Stearidonoyl Coenzyme A | mitochondrion | - | Acads | -
Beta oxidation of fatty acid | 5 Coenzyme A + Flavin Adenine Dinucleotide Oxidized + 5 Water + 5 Nicotinamide Adenine Dinucleotide + Stearidonoyl Coenzyme A => 5 Acetyl Coenzyme A + Flavin Adenine Dinucleotide Reduced + 5 Proton + 5 Nicotinamide Adenine Dinucleotide - Reduced + Octanoyl Coenzyme A (N-C8:0 Coenzyme A) | mitochondrion | - | Acads | -
Fatty Acid Beta Oxidation (C18:4->C16:4), Mitochondrial | Coenzyme A + Flavin Adenine Dinucleotide Oxidized + Water + Nicotinamide Adenine Dinucleotide + Stearidonoyl Coenzyme A => 4,7,10,13-Hexadecatetraenoyl Coenzyme A + Acetyl Coenzyme A + Flavin Adenine Dinucleotide Reduced + Proton + Nicotinamide Adenine Dinucleotide - Reduced | mitochondrion | - | Acadvl and Hadha and Hadhb | -
Fatty Acid Beta Oxidation (C16:4->C16:5), Mitochondrial | 4,7,10,13-Hexadecatetraenoyl Coenzyme A + Flavin Adenine Dinucleotide Oxidized => Flavin Adenine Dinucleotide Reduced + 2,4,7,10,13-Hexadecapentaenoyl Coenzyme A | mitochondrion | - | Acadvl | -
Fatty Acid Beta Oxidation (C16:5->C16:4), Mitochondrial | Proton + 2,4,7,10,13-Hexadecapentaenoyl Coenzyme A + Nicotinamide Adenine Dinucleotide Phosphate - Reduced => 3,7,10,13-Hexadecatetraenoyl Coenzyme A + Nicotinamide Adenine Dinucleotide Phosphate | mitochondrion | - | Decr1 | -
Isomerization (C16:4), Mitochondrial | 3,7,10,13-Hexadecatetraenoyl Coenzyme A => 2,7,10,13-Hexadecatetraenoyl Coenzyme A | mitochondrion | - | Eci1 | -
Fatty Acid Beta Oxidation (C16:4->C14:3), Mitochondrial | 2,7,10,13-Hexadecatetraenoyl Coenzyme A + Coenzyme A + Water + Nicotinamide Adenine Dinucleotide => 5,8,11-Tetradecatrienoyl Coenzyme A + Acetyl Coenzyme A + Proton + Nicotinamide Adenine Dinucleotide - Reduced | mitochondrion | - | Hadha and Hadhb | -
Fatty Acid Beta Oxidation (C14:3->C12:3), Mitochondrial | 5,8,11-Tetradecatrienoyl Coenzyme A + Coenzyme A + Flavin Adenine Dinucleotide Oxidized + Water + Nicotinamide Adenine Dinucleotide => 3,6,9-Dodecatrienoyl Coenzyme A + Acetyl Coenzyme A + Flavin Adenine Dinucleotide Reduced + Proton + Nicotinamide Adenine Dinucleotide - Reduced | mitochondrion | - | Acadvl and Hadha and Hadhb | -
Isomerization (C12:3), Mitochondrial | 3,6,9-Dodecatrienoyl Coenzyme A => 2,6,9-Dodecatrienoyl Coenzyme A | mitochondrion | - | Eci1 | -
Fatty Acid Beta Oxidation (C12:3->C10:2), Mitochondrial | 2,6,9-Dodecatrienoyl Coenzyme A + Coenzyme A + Water + Nicotinamide Adenine Dinucleotide => Acetyl Coenzyme A + 4,7-Decadienoyl Coenzyme A + Proton + Nicotinamide Adenine Dinucleotide - Reduced | mitochondrion | - | Echs1 and Hadh and Acaa2 | -
Fatty Acid Beta Oxidation (C10:2->C10:3), Mitochondrial | 4,7-Decadienoyl Coenzyme A + Flavin Adenine Dinucleotide Oxidized => 2,4,7-Decatrienoyl Coenzyme A + Flavin Adenine Dinucleotide Reduced | mitochondrion | - | Acadm | -
Fatty Acid Beta Oxidation (C10:3->C10:2), Mitochondrial | 2,4,7-Decatrienoyl Coenzyme A + Proton + Nicotinamide Adenine Dinucleotide Phosphate - Reduced => 3,7-Decadienoyl Coenzyme A + Nicotinamide Adenine Dinucleotide Phosphate | mitochondrion | - | Decr1 | -
Isomerization (C10:2), Mitochondrial | 3,7-Decadienoyl Coenzyme A => 2,7-Decadienoyl Coenzyme A | mitochondrion | - | Eci1 | -
Fatty Acid Beta Oxidation (C10:2->C8:1), Mitochondrial | 2,7-Decadienoyl Coenzyme A + Coenzyme A + Water + Nicotinamide Adenine Dinucleotide => Acetyl Coenzyme A + Proton + Nicotinamide Adenine Dinucleotide - Reduced + 5-Octenoyl Coenzyme A | mitochondrion | - | Echs1 and Hadh and Acaa2 | -
Fatty Acid Beta Oxidation (C8:1->C6:1), Mitochondrial | Coenzyme A + Flavin Adenine Dinucleotide Oxidized + Water + Nicotinamide Adenine Dinucleotide + 5-Octenoyl Coenzyme A => Acetyl Coenzyme A + Flavin Adenine Dinucleotide Reduced + Proton + 3-Hexenoyl Coenzyme A + Nicotinamide Adenine Dinucleotide - Reduced | mitochondrion | - | Acadm and Echs1 and Hadh and Acaa2 | -
Isomerization (C6:1), Mitochondrial | 3-Hexenoyl Coenzyme A => Trans-Hex-2-Enoyl Coenzyme A | mitochondrion | - | Eci1 | -
(S)-Hydroxyhexanoyl Coenzyme A Hydro-Lyase | Water + Trans-Hex-2-Enoyl Coenzyme A => 3S-Hydroxy-Hexanoyl Coenzyme A | mitochondrion | - | Hadha and Ehhadh and Echs1 | -
(S)-Hydroxyhexanoyl Coenzyme A:NAD+ Oxidoreductase | 3S-Hydroxy-Hexanoyl Coenzyme A + Nicotinamide Adenine Dinucleotide => 3-Oxo-Hexanoyl Coenzyme A + Proton + Nicotinamide Adenine Dinucleotide - Reduced | mitochondrion | - | Hadha and Ehhadh and Hadh | -
Acetyl Coenzyme A:Acetyl Coenzyme A C-Acetyltransferase | 3-Oxo-Hexanoyl Coenzyme A + Coenzyme A => Acetyl Coenzyme A + Butanoyl Coenzyme A | mitochondrion | - | Acaa2 and Hadhb | -
Acetyl Coenzyme A:Acetyl Coenzyme A C-Acetyltransferase | 3-Oxo-Hexanoyl Coenzyme A + Coenzyme A => Acetyl Coenzyme A + Butanoyl Coenzyme A | mitochondrion | - | Hadhb and Acaa1b | -
Enoyl Coenzyme A Hydratase | 8 Coenzyme A + 4 Flavin Adenine Dinucleotide Oxidized + 8 Water + 8 Nicotinamide Adenine Dinucleotide + Stearidonoyl Coenzyme A => 9 Acetyl Coenzyme A + 4 Flavin Adenine Dinucleotide Reduced + 8 Proton + 8 Nicotinamide Adenine Dinucleotide - Reduced | mitochondrion | - | Acaa1b | -
Enoyl Coenzyme A Hydratase | 8 Coenzyme A + 4 Flavin Adenine Dinucleotide Oxidized + 8 Water + 8 Nicotinamide Adenine Dinucleotide + Stearidonoyl Coenzyme A => 9 Acetyl Coenzyme A + 4 Flavin Adenine Dinucleotide Reduced + 8 Proton + 8 Nicotinamide Adenine Dinucleotide - Reduced | mitochondrion | - | Acaa2 | -
Enoyl Coenzyme A Hydratase | 8 Coenzyme A + 4 Flavin Adenine Dinucleotide Oxidized + 8 Water + 8 Nicotinamide Adenine Dinucleotide + Stearidonoyl Coenzyme A => 9 Acetyl Coenzyme A + 4 Flavin Adenine Dinucleotide Reduced + 8 Proton + 8 Nicotinamide Adenine Dinucleotide - Reduced | mitochondrion | - | Acad9 | -
Enoyl Coenzyme A Hydratase | 8 Coenzyme A + 4 Flavin Adenine Dinucleotide Oxidized + 8 Water + 8 Nicotinamide Adenine Dinucleotide + Stearidonoyl Coenzyme A => 9 Acetyl Coenzyme A + 4 Flavin Adenine Dinucleotide Reduced + 8 Proton + 8 Nicotinamide Adenine Dinucleotide - Reduced | mitochondrion | - | Hsd17b10 | -
Enoyl Coenzyme A Hydratase | 8 Coenzyme A + 4 Flavin Adenine Dinucleotide Oxidized + 8 Water + 8 Nicotinamide Adenine Dinucleotide + Stearidonoyl Coenzyme A => 9 Acetyl Coenzyme A + 4 Flavin Adenine Dinucleotide Reduced + 8 Proton + 8 Nicotinamide Adenine Dinucleotide - Reduced | mitochondrion | - | Acadvl | -
Enoyl Coenzyme A Hydratase | 8 Coenzyme A + 4 Flavin Adenine Dinucleotide Oxidized + 8 Water + 8 Nicotinamide Adenine Dinucleotide + Stearidonoyl Coenzyme A => 9 Acetyl Coenzyme A + 4 Flavin Adenine Dinucleotide Reduced + 8 Proton + 8 Nicotinamide Adenine Dinucleotide - Reduced | mitochondrion | - | Hadha | -
Enoyl Coenzyme A Hydratase | 8 Coenzyme A + 4 Flavin Adenine Dinucleotide Oxidized + 8 Water + 8 Nicotinamide Adenine Dinucleotide + Stearidonoyl Coenzyme A => 9 Acetyl Coenzyme A + 4 Flavin Adenine Dinucleotide Reduced + 8 Proton + 8 Nicotinamide Adenine Dinucleotide - Reduced | mitochondrion | - | Acadl | -
Enoyl Coenzyme A Hydratase | 8 Coenzyme A + 4 Flavin Adenine Dinucleotide Oxidized + 8 Water + 8 Nicotinamide Adenine Dinucleotide + Stearidonoyl Coenzyme A => 9 Acetyl Coenzyme A + 4 Flavin Adenine Dinucleotide Reduced + 8 Proton + 8 Nicotinamide Adenine Dinucleotide - Reduced | mitochondrion | - | Acadm | -
Enoyl Coenzyme A Hydratase | 8 Coenzyme A + 4 Flavin Adenine Dinucleotide Oxidized + 8 Water + 8 Nicotinamide Adenine Dinucleotide + Stearidonoyl Coenzyme A => 9 Acetyl Coenzyme A + 4 Flavin Adenine Dinucleotide Reduced + 8 Proton + 8 Nicotinamide Adenine Dinucleotide - Reduced | mitochondrion | - | Echs1 | -
Enoyl Coenzyme A Hydratase | 8 Coenzyme A + 4 Flavin Adenine Dinucleotide Oxidized + 8 Water + 8 Nicotinamide Adenine Dinucleotide + Stearidonoyl Coenzyme A => 9 Acetyl Coenzyme A + 4 Flavin Adenine Dinucleotide Reduced + 8 Proton + 8 Nicotinamide Adenine Dinucleotide - Reduced | mitochondrion | - | Hadhb | -
Enoyl Coenzyme A Hydratase | 8 Coenzyme A + 4 Flavin Adenine Dinucleotide Oxidized + 8 Water + 8 Nicotinamide Adenine Dinucleotide + Stearidonoyl Coenzyme A => 9 Acetyl Coenzyme A + 4 Flavin Adenine Dinucleotide Reduced + 8 Proton + 8 Nicotinamide Adenine Dinucleotide - Reduced | mitochondrion | - | Hadh | -
Enoyl Coenzyme A Hydratase | 9 Coenzyme A + 4 Flavin Adenine Dinucleotide Oxidized + 9 Water + 9 Nicotinamide Adenine Dinucleotide + Eicosa-5,8,11,14,17-All-Cis-Pentaenoyl Coenzyme A => 10 Acetyl Coenzyme A + 4 Flavin Adenine Dinucleotide Reduced + 9 Proton + 9 Nicotinamide Adenine Dinucleotide - Reduced | mitochondrion | - | Acaa1b | -
Enoyl Coenzyme A Hydratase | 9 Coenzyme A + 4 Flavin Adenine Dinucleotide Oxidized + 9 Water + 9 Nicotinamide Adenine Dinucleotide + Eicosa-5,8,11,14,17-All-Cis-Pentaenoyl Coenzyme A => 10 Acetyl Coenzyme A + 4 Flavin Adenine Dinucleotide Reduced + 9 Proton + 9 Nicotinamide Adenine Dinucleotide - Reduced | mitochondrion | - | Acaa2 | -
Enoyl Coenzyme A Hydratase | 9 Coenzyme A + 4 Flavin Adenine Dinucleotide Oxidized + 9 Water + 9 Nicotinamide Adenine Dinucleotide + Eicosa-5,8,11,14,17-All-Cis-Pentaenoyl Coenzyme A => 10 Acetyl Coenzyme A + 4 Flavin Adenine Dinucleotide Reduced + 9 Proton + 9 Nicotinamide Adenine Dinucleotide - Reduced | mitochondrion | - | Acad9 | -
Enoyl Coenzyme A Hydratase | 9 Coenzyme A + 4 Flavin Adenine Dinucleotide Oxidized + 9 Water + 9 Nicotinamide Adenine Dinucleotide + Eicosa-5,8,11,14,17-All-Cis-Pentaenoyl Coenzyme A => 10 Acetyl Coenzyme A + 4 Flavin Adenine Dinucleotide Reduced + 9 Proton + 9 Nicotinamide Adenine Dinucleotide - Reduced | mitochondrion | - | Hsd17b10 | -
Enoyl Coenzyme A Hydratase | 9 Coenzyme A + 4 Flavin Adenine Dinucleotide Oxidized + 9 Water + 9 Nicotinamide Adenine Dinucleotide + Eicosa-5,8,11,14,17-All-Cis-Pentaenoyl Coenzyme A => 10 Acetyl Coenzyme A + 4 Flavin Adenine Dinucleotide Reduced + 9 Proton + 9 Nicotinamide Adenine Dinucleotide - Reduced | mitochondrion | - | Acadvl | -
Enoyl Coenzyme A Hydratase | 9 Coenzyme A + 4 Flavin Adenine Dinucleotide Oxidized + 9 Water + 9 Nicotinamide Adenine Dinucleotide + Eicosa-5,8,11,14,17-All-Cis-Pentaenoyl Coenzyme A => 10 Acetyl Coenzyme A + 4 Flavin Adenine Dinucleotide Reduced + 9 Proton + 9 Nicotinamide Adenine Dinucleotide - Reduced | mitochondrion | - | Hadha | -
Enoyl Coenzyme A Hydratase | 9 Coenzyme A + 4 Flavin Adenine Dinucleotide Oxidized + 9 Water + 9 Nicotinamide Adenine Dinucleotide + Eicosa-5,8,11,14,17-All-Cis-Pentaenoyl Coenzyme A => 10 Acetyl Coenzyme A + 4 Flavin Adenine Dinucleotide Reduced + 9 Proton + 9 Nicotinamide Adenine Dinucleotide - Reduced | mitochondrion | - | Acadl | -
Enoyl Coenzyme A Hydratase | 9 Coenzyme A + 4 Flavin Adenine Dinucleotide Oxidized + 9 Water + 9 Nicotinamide Adenine Dinucleotide + Eicosa-5,8,11,14,17-All-Cis-Pentaenoyl Coenzyme A => 10 Acetyl Coenzyme A + 4 Flavin Adenine Dinucleotide Reduced + 9 Proton + 9 Nicotinamide Adenine Dinucleotide - Reduced | mitochondrion | - | Acadm | -
Enoyl Coenzyme A Hydratase | 9 Coenzyme A + 4 Flavin Adenine Dinucleotide Oxidized + 9 Water + 9 Nicotinamide Adenine Dinucleotide + Eicosa-5,8,11,14,17-All-Cis-Pentaenoyl Coenzyme A => 10 Acetyl Coenzyme A + 4 Flavin Adenine Dinucleotide Reduced + 9 Proton + 9 Nicotinamide Adenine Dinucleotide - Reduced | mitochondrion | - | Echs1 | -
Enoyl Coenzyme A Hydratase | 9 Coenzyme A + 4 Flavin Adenine Dinucleotide Oxidized + 9 Water + 9 Nicotinamide Adenine Dinucleotide + Eicosa-5,8,11,14,17-All-Cis-Pentaenoyl Coenzyme A => 10 Acetyl Coenzyme A + 4 Flavin Adenine Dinucleotide Reduced + 9 Proton + 9 Nicotinamide Adenine Dinucleotide - Reduced | mitochondrion | - | Hadhb | -
Enoyl Coenzyme A Hydratase | 9 Coenzyme A + 4 Flavin Adenine Dinucleotide Oxidized + 9 Water + 9 Nicotinamide Adenine Dinucleotide + Eicosa-5,8,11,14,17-All-Cis-Pentaenoyl Coenzyme A => 10 Acetyl Coenzyme A + 4 Flavin Adenine Dinucleotide Reduced + 9 Proton + 9 Nicotinamide Adenine Dinucleotide - Reduced | mitochondrion | - | Hadh | -
Transport into the mitochondria (carnitine) (reversible) | 5Z,8Z,11Z,14Z,17Z-Eicosapentaenoylcarnitine [mitochondrion] => 5Z,8Z,11Z,14Z,17Z-Eicosapentaenoylcarnitine [cytoplasm] | several | - | Slc25a20 | -
Transport into the mitochondria (carnitine) | 5Z,8Z,11Z,14Z,17Z-Eicosapentaenoylcarnitine [cytoplasm] => 5Z,8Z,11Z,14Z,17Z-Eicosapentaenoylcarnitine [mitochondrion] | several | - | Slc25a20 | -
Transport into the mitochondria (carnitine) (reversible) | 9Z,12Z,15Z,18Z-Tetracosatetraenoylcarnitine [mitochondrion] => 9Z,12Z,15Z,18Z-Tetracosatetraenoylcarnitine [cytoplasm] | several | - | Slc25a20 | -
Transport into the mitochondria (carnitine) | 9Z,12Z,15Z,18Z-Tetracosatetraenoylcarnitine [cytoplasm] => 9Z,12Z,15Z,18Z-Tetracosatetraenoylcarnitine [mitochondrion] | several | - | Slc25a20 | -
Transport into the mitochondria (carnitine) (reversible) | 6Z,9Z,12Z,15Z,18Z-Tetracosapentaenoylcarnitine [mitochondrion] => 6Z,9Z,12Z,15Z,18Z-Tetracosapentaenoylcarnitine [cytoplasm] | several | - | Slc25a20 | -
Transport into the mitochondria (carnitine) | 6Z,9Z,12Z,15Z,18Z-Tetracosapentaenoylcarnitine [cytoplasm] => 6Z,9Z,12Z,15Z,18Z-Tetracosapentaenoylcarnitine [mitochondrion] | several | - | Slc25a20 | -
Transport into the mitochondria (carnitine) (reversible) | 9Z,12Z,15Z,18Z,21Z-Tetracosapentaenoylcarnitine [mitochondrion] => 9Z,12Z,15Z,18Z,21Z-Tetracosapentaenoylcarnitine [cytoplasm] | several | - | Slc25a20 | -
Transport into the mitochondria (carnitine) | 9Z,12Z,15Z,18Z,21Z-Tetracosapentaenoylcarnitine [cytoplasm] => 9Z,12Z,15Z,18Z,21Z-Tetracosapentaenoylcarnitine [mitochondrion] | several | - | Slc25a20 | -
Transport into the mitochondria (carnitine) (reversible) | 6Z,9Z,12Z,15Z-Octadecatetraenoylcarnitine [mitochondrion] => 6Z,9Z,12Z,15Z-Octadecatetraenoylcarnitine [cytoplasm] | several | - | Slc25a20 | -
Transport into the mitochondria (carnitine) | 6Z,9Z,12Z,15Z-Octadecatetraenoylcarnitine [cytoplasm] => 6Z,9Z,12Z,15Z-Octadecatetraenoylcarnitine [mitochondrion] | several | - | Slc25a20 | -
R group transport into the mitochondria (reversible) | R Total 3 Carnitine [mitochondrion] => R Total 3 Carnitine [cytoplasm] | several | - | Slc25a20 | -
R group transport into the mitochondria | R Total 3 Carnitine [cytoplasm] => R Total 3 Carnitine [mitochondrion] | several | - | Slc25a20 | -
Beta oxidation of long chain fatty acid (odd chain) | 6 Coenzyme A + 6 Flavin Adenine Dinucleotide Oxidized + 6 Water + 6 Nicotinamide Adenine Dinucleotide + Pentadecanoyl Coenzyme A => 6 Acetyl Coenzyme A + 6 Flavin Adenine Dinucleotide Reduced + 6 Proton + 6 Nicotinamide Adenine Dinucleotide - Reduced + Propanoyl Coenzyme A | mitochondrion | - | Acads | -
Beta oxidation of long chain fatty acid (odd chain) | 6 Coenzyme A + 6 Flavin Adenine Dinucleotide Oxidized + 6 Water + 6 Nicotinamide Adenine Dinucleotide + Pentadecanoyl Coenzyme A => 6 Acetyl Coenzyme A + 6 Flavin Adenine Dinucleotide Reduced + 6 Proton + 6 Nicotinamide Adenine Dinucleotide - Reduced + Propanoyl Coenzyme A | mitochondrion | - | Acadm | -
Fatty Acid Beta Oxidation (C15->C13), Mitochondrial | Coenzyme A + Flavin Adenine Dinucleotide Oxidized + Water + Nicotinamide Adenine Dinucleotide + Pentadecanoyl Coenzyme A => Acetyl Coenzyme A + Flavin Adenine Dinucleotide Reduced + Proton + Nicotinamide Adenine Dinucleotide - Reduced + Tridecanoyl Coenzyme A | mitochondrion | - | Acadvl and Hadha and Hadhb | -
Fatty Acid Beta Oxidation (C13->C11), Mitochondrial | Coenzyme A + Flavin Adenine Dinucleotide Oxidized + Water + Nicotinamide Adenine Dinucleotide + Tridecanoyl Coenzyme A => Acetyl Coenzyme A + Flavin Adenine Dinucleotide Reduced + Proton + Nicotinamide Adenine Dinucleotide - Reduced + Undecanoyl Coenzyme A | mitochondrion | - | Acadvl and Hadha and Hadhb | -
Fatty Acid Beta Oxidation (C11->C9), Mitochondrial | Coenzyme A + Flavin Adenine Dinucleotide Oxidized + Water + Nicotinamide Adenine Dinucleotide + Undecanoyl Coenzyme A => Acetyl Coenzyme A + Flavin Adenine Dinucleotide Reduced + Proton + Nicotinamide Adenine Dinucleotide - Reduced + Nonanoyl Coenzyme A | mitochondrion | - | Acadm and Echs1 and Hadh and Acaa2 | -
Fatty Acid Beta Oxidation (C9->C7), Mitochondrial | Coenzyme A + Flavin Adenine Dinucleotide Oxidized + Water + Nicotinamide Adenine Dinucleotide + Nonanoyl Coenzyme A => Acetyl Coenzyme A + Flavin Adenine Dinucleotide Reduced + Proton + Heptanoyl Coenzyme A + Nicotinamide Adenine Dinucleotide - Reduced | mitochondrion | - | Acadm and Echs1 and Hadh and Acaa2 | -
Fatty Acid Beta Oxidation (C7->C5), Mitochondrial | Coenzyme A + Flavin Adenine Dinucleotide Oxidized + Water + Heptanoyl Coenzyme A + Nicotinamide Adenine Dinucleotide => Acetyl Coenzyme A + Flavin Adenine Dinucleotide Reduced + Proton + Nicotinamide Adenine Dinucleotide - Reduced + Pentanoyl Coenzyme A | mitochondrion | - | Acadm and Echs1 and Hadh and Acaa2 | -
Fatty Acid Beta Oxidation (C5->C3), Mitochondrial | Coenzyme A + Flavin Adenine Dinucleotide Oxidized + Water + Nicotinamide Adenine Dinucleotide + Pentanoyl Coenzyme A => Acetyl Coenzyme A + Flavin Adenine Dinucleotide Reduced + Proton + Nicotinamide Adenine Dinucleotide - Reduced + Propanoyl Coenzyme A | mitochondrion | - | Acads and Echs1 and Hadh and Acaa2 | -
Medium-Chain Acyl Coenzyme A Dehydrogenase | Flavin Adenine Dinucleotide Oxidized + Pentadecanoyl Coenzyme A => (2E)-Pentadecenoyl Coenzyme A + Flavin Adenine Dinucleotide Reduced | mitochondrion | - | Acadvl | -
Enoyl Coenzyme A Hydratase | (2E)-Pentadecenoyl Coenzyme A + Water => 3-Hydroxypentadecanoyl Coenzyme A | mitochondrion | - | Hadha | -
3-Hydroxyacyl Coenzyme A Dehydrogenase | 3-Hydroxypentadecanoyl Coenzyme A + Nicotinamide Adenine Dinucleotide => 3-Oxopentadecanoyl Coenzyme A + Proton + Nicotinamide Adenine Dinucleotide - Reduced | mitochondrion | - | Hsd17b10 | -
Acetyl Coenzyme A C-Acyltransferase | 3-Oxopentadecanoyl Coenzyme A + Coenzyme A => Tridecanoyl Coenzyme A + Acetyl Coenzyme A | mitochondrion | - | Hadha | -
Medium-Chain Acyl Coenzyme A Dehydrogenase | Tridecanoyl Coenzyme A + Flavin Adenine Dinucleotide Oxidized => (2E)-Tridecenoyl Coenzyme A + Flavin Adenine Dinucleotide Reduced | mitochondrion | - | Acadvl | -
Enoyl Coenzyme A Hydratase | (2E)-Tridecenoyl Coenzyme A + Water => 3-Hydroxytridecanoyl Coenzyme A | mitochondrion | - | Hadha | -
3-Hydroxyacyl Coenzyme A Dehydrogenase | 3-Hydroxytridecanoyl Coenzyme A + Nicotinamide Adenine Dinucleotide => 3-Oxotridecanoyl Coenzyme A + Proton + Nicotinamide Adenine Dinucleotide - Reduced | mitochondrion | - | Hsd17b10 | -
Acetyl Coenzyme A C-Acyltransferase | 3-Oxotridecanoyl Coenzyme A + Coenzyme A => Undecanoyl Coenzyme A + Acetyl Coenzyme A | mitochondrion | - | Hadha | -
Medium-Chain Acyl Coenzyme A Dehydrogenase | Undecanoyl Coenzyme A + Flavin Adenine Dinucleotide Oxidized => (2E)-Undecenoyl Coenzyme A + Flavin Adenine Dinucleotide Reduced | mitochondrion | - | Acadm | -
Enoyl Coenzyme A Hydratase | (2E)-Undecenoyl Coenzyme A + Water => 3-Hydroxyundecanoyl Coenzyme A | mitochondrion | - | Hadha | -
3-Hydroxyacyl Coenzyme A Dehydrogenase | 3-Hydroxyundecanoyl Coenzyme A + Nicotinamide Adenine Dinucleotide => 3-Oxoundecanoyl Coenzyme A + Proton + Nicotinamide Adenine Dinucleotide - Reduced | mitochondrion | - | Hsd17b10 | -
Acetyl Coenzyme A C-Acyltransferase | 3-Oxoundecanoyl Coenzyme A + Coenzyme A => Nonanoyl Coenzyme A + Acetyl Coenzyme A | mitochondrion | - | Hadha | -
Medium-Chain Acyl Coenzyme A Dehydrogenase | Nonanoyl Coenzyme A + Flavin Adenine Dinucleotide Oxidized => (2E)-Nonenoyl Coenzyme A + Flavin Adenine Dinucleotide Reduced | mitochondrion | - | Acadm | -
Enoyl Coenzyme A Hydratase | (2E)-Nonenoyl Coenzyme A + Water => 3-Hydroxynonanoyl Coenzyme A | mitochondrion | - | Hadha | -
3-Hydroxyacyl Coenzyme A Dehydrogenase | 3-Hydroxynonanoyl Coenzyme A + Nicotinamide Adenine Dinucleotide => 3-Oxononanoyl Coenzyme A + Proton + Nicotinamide Adenine Dinucleotide - Reduced | mitochondrion | - | Hsd17b10 | -
Acetyl Coenzyme A C-Acyltransferase | 3-Oxononanoyl Coenzyme A + Coenzyme A => Heptanoyl Coenzyme A + Acetyl Coenzyme A | mitochondrion | - | Hadha | -
Medium-Chain Acyl Coenzyme A Dehydrogenase | Heptanoyl Coenzyme A + Flavin Adenine Dinucleotide Oxidized => (2E)-Heptenoyl Coenzyme A + Flavin Adenine Dinucleotide Reduced | mitochondrion | - | Acadm | -
Enoyl Coenzyme A Hydratase | (2E)-Heptenoyl Coenzyme A + Water => 3-Hydroxyheptanoyl Coenzyme A | mitochondrion | - | Hadha | -
3-Hydroxyacyl Coenzyme A Dehydrogenase | 3-Hydroxyheptanoyl Coenzyme A + Nicotinamide Adenine Dinucleotide => 3-Oxoheptanoyl Coenzyme A + Proton + Nicotinamide Adenine Dinucleotide - Reduced | mitochondrion | - | Hsd17b10 | -
Acetyl Coenzyme A C-Acyltransferase | 3-Oxoheptanoyl Coenzyme A + Coenzyme A => Pentanoyl Coenzyme A + Acetyl Coenzyme A | mitochondrion | - | Hadha | -
2-Methyl-Branched-Chain-Enoyl Coenzyme A Reductase | Pentanoyl Coenzyme A + Flavin Adenine Dinucleotide Oxidized => (2E)-Pentenoyl Coenzyme A + Flavin Adenine Dinucleotide Reduced | mitochondrion | - | Acadsb | -
Enoyl Coenzyme A Hydratase | (2E)-Pentenoyl Coenzyme A + Water => 3-Hydroxypentanoyl Coenzyme A | mitochondrion | - | Hadha | -
3-Hydroxyacyl Coenzyme A Dehydrogenase | 3-Hydroxypentanoyl Coenzyme A + Nicotinamide Adenine Dinucleotide => 3-Oxopentanoyl Coenzyme A + Proton + Nicotinamide Adenine Dinucleotide - Reduced | mitochondrion | - | Hsd17b10 | -
Acetyl Coenzyme A C-Acyltransferase | 3-Oxopentanoyl Coenzyme A + Coenzyme A => Acetyl Coenzyme A + Propanoyl Coenzyme A | mitochondrion | - | Hadha | -
Acetyl Coenzyme A C-Acyltransferase | 3-Oxopentanoyl Coenzyme A + Coenzyme A => Acetyl Coenzyme A + Propanoyl Coenzyme A | mitochondrion | - | Hadhb | -
Acetyl Coenzyme A C-Acyltransferase | 3-Oxopentanoyl Coenzyme A + Coenzyme A => Acetyl Coenzyme A + Propanoyl Coenzyme A | mitochondrion | - | Acaa2 | -
3-Hydroxyacyl Coenzyme A Dehydrogenase | 3-Hydroxypentanoyl Coenzyme A + Nicotinamide Adenine Dinucleotide => 3-Oxopentanoyl Coenzyme A + Proton + Nicotinamide Adenine Dinucleotide - Reduced | mitochondrion | - | Hadha | -
3-Hydroxyacyl Coenzyme A Dehydrogenase | 3-Hydroxypentanoyl Coenzyme A + Nicotinamide Adenine Dinucleotide => 3-Oxopentanoyl Coenzyme A + Proton + Nicotinamide Adenine Dinucleotide - Reduced | mitochondrion | - | Hadh | -
Enoyl Coenzyme A Hydratase | (2E)-Pentenoyl Coenzyme A + Water => 3-Hydroxypentanoyl Coenzyme A | mitochondrion | - | Echs1 | -
Acetyl Coenzyme A C-Acyltransferase | 3-Oxoheptanoyl Coenzyme A + Coenzyme A => Pentanoyl Coenzyme A + Acetyl Coenzyme A | mitochondrion | - | Hadhb | -
Acetyl Coenzyme A C-Acyltransferase | 3-Oxoheptanoyl Coenzyme A + Coenzyme A => Pentanoyl Coenzyme A + Acetyl Coenzyme A | mitochondrion | - | Acaa2 | -
3-Hydroxyacyl Coenzyme A Dehydrogenase | 3-Hydroxyheptanoyl Coenzyme A + Nicotinamide Adenine Dinucleotide => 3-Oxoheptanoyl Coenzyme A + Proton + Nicotinamide Adenine Dinucleotide - Reduced | mitochondrion | - | Hadha | -
3-Hydroxyacyl Coenzyme A Dehydrogenase | 3-Hydroxyheptanoyl Coenzyme A + Nicotinamide Adenine Dinucleotide => 3-Oxoheptanoyl Coenzyme A + Proton + Nicotinamide Adenine Dinucleotide - Reduced | mitochondrion | - | Hadh | -
Enoyl Coenzyme A Hydratase | (2E)-Heptenoyl Coenzyme A + Water => 3-Hydroxyheptanoyl Coenzyme A | mitochondrion | - | Echs1 | -
Medium-Chain Acyl Coenzyme A Dehydrogenase | Heptanoyl Coenzyme A + Flavin Adenine Dinucleotide Oxidized => (2E)-Heptenoyl Coenzyme A + Flavin Adenine Dinucleotide Reduced | mitochondrion | - | Acad9 | -
Acetyl Coenzyme A C-Acyltransferase | 3-Oxononanoyl Coenzyme A + Coenzyme A => Heptanoyl Coenzyme A + Acetyl Coenzyme A | mitochondrion | - | Hadhb | -
Acetyl Coenzyme A C-Acyltransferase | 3-Oxononanoyl Coenzyme A + Coenzyme A => Heptanoyl Coenzyme A + Acetyl Coenzyme A | mitochondrion | - | Acaa2 | -
3-Hydroxyacyl Coenzyme A Dehydrogenase | 3-Hydroxynonanoyl Coenzyme A + Nicotinamide Adenine Dinucleotide => 3-Oxononanoyl Coenzyme A + Proton + Nicotinamide Adenine Dinucleotide - Reduced | mitochondrion | - | Hadha | -
3-Hydroxyacyl Coenzyme A Dehydrogenase | 3-Hydroxynonanoyl Coenzyme A + Nicotinamide Adenine Dinucleotide => 3-Oxononanoyl Coenzyme A + Proton + Nicotinamide Adenine Dinucleotide - Reduced | mitochondrion | - | Hadh | -
Enoyl Coenzyme A Hydratase | (2E)-Nonenoyl Coenzyme A + Water => 3-Hydroxynonanoyl Coenzyme A | mitochondrion | - | Echs1 | -
Medium-Chain Acyl Coenzyme A Dehydrogenase | Nonanoyl Coenzyme A + Flavin Adenine Dinucleotide Oxidized => (2E)-Nonenoyl Coenzyme A + Flavin Adenine Dinucleotide Reduced | mitochondrion | - | Acad9 | -
Acetyl Coenzyme A C-Acyltransferase | 3-Oxoundecanoyl Coenzyme A + Coenzyme A => Nonanoyl Coenzyme A + Acetyl Coenzyme A | mitochondrion | - | Hadhb | -
Acetyl Coenzyme A C-Acyltransferase | 3-Oxoundecanoyl Coenzyme A + Coenzyme A => Nonanoyl Coenzyme A + Acetyl Coenzyme A | mitochondrion | - | Acaa2 | -
3-Hydroxyacyl Coenzyme A Dehydrogenase | 3-Hydroxyundecanoyl Coenzyme A + Nicotinamide Adenine Dinucleotide => 3-Oxoundecanoyl Coenzyme A + Proton + Nicotinamide Adenine Dinucleotide - Reduced | mitochondrion | - | Hadha | -
3-Hydroxyacyl Coenzyme A Dehydrogenase | 3-Hydroxyundecanoyl Coenzyme A + Nicotinamide Adenine Dinucleotide => 3-Oxoundecanoyl Coenzyme A + Proton + Nicotinamide Adenine Dinucleotide - Reduced | mitochondrion | - | Hadh | -
Enoyl Coenzyme A Hydratase | (2E)-Undecenoyl Coenzyme A + Water => 3-Hydroxyundecanoyl Coenzyme A | mitochondrion | - | Echs1 | -
Medium-Chain Acyl Coenzyme A Dehydrogenase | Undecanoyl Coenzyme A + Flavin Adenine Dinucleotide Oxidized => (2E)-Undecenoyl Coenzyme A + Flavin Adenine Dinucleotide Reduced | mitochondrion | - | Acad9 | -
Acetyl Coenzyme A C-Acyltransferase | 3-Oxotridecanoyl Coenzyme A + Coenzyme A => Undecanoyl Coenzyme A + Acetyl Coenzyme A | mitochondrion | - | Hadhb | -
Acetyl Coenzyme A C-Acyltransferase | 3-Oxotridecanoyl Coenzyme A + Coenzyme A => Undecanoyl Coenzyme A + Acetyl Coenzyme A | mitochondrion | - | Acaa2 | -
3-Hydroxyacyl Coenzyme A Dehydrogenase | 3-Hydroxytridecanoyl Coenzyme A + Nicotinamide Adenine Dinucleotide => 3-Oxotridecanoyl Coenzyme A + Proton + Nicotinamide Adenine Dinucleotide - Reduced | mitochondrion | - | Hadha | -
3-Hydroxyacyl Coenzyme A Dehydrogenase | 3-Hydroxytridecanoyl Coenzyme A + Nicotinamide Adenine Dinucleotide => 3-Oxotridecanoyl Coenzyme A + Proton + Nicotinamide Adenine Dinucleotide - Reduced | mitochondrion | - | Hadh | -
Enoyl Coenzyme A Hydratase | (2E)-Tridecenoyl Coenzyme A + Water => 3-Hydroxytridecanoyl Coenzyme A | mitochondrion | - | Echs1 | -
Medium-Chain Acyl Coenzyme A Dehydrogenase | Tridecanoyl Coenzyme A + Flavin Adenine Dinucleotide Oxidized => (2E)-Tridecenoyl Coenzyme A + Flavin Adenine Dinucleotide Reduced | mitochondrion | - | Acadl | -
Medium-Chain Acyl Coenzyme A Dehydrogenase | Tridecanoyl Coenzyme A + Flavin Adenine Dinucleotide Oxidized => (2E)-Tridecenoyl Coenzyme A + Flavin Adenine Dinucleotide Reduced | mitochondrion | - | Acadm | -
Medium-Chain Acyl Coenzyme A Dehydrogenase | Tridecanoyl Coenzyme A + Flavin Adenine Dinucleotide Oxidized => (2E)-Tridecenoyl Coenzyme A + Flavin Adenine Dinucleotide Reduced | mitochondrion | - | Acad9 | -
Acetyl Coenzyme A C-Acyltransferase | 3-Oxopentadecanoyl Coenzyme A + Coenzyme A => Tridecanoyl Coenzyme A + Acetyl Coenzyme A | mitochondrion | - | Hadhb | -
Acetyl Coenzyme A C-Acyltransferase | 3-Oxopentadecanoyl Coenzyme A + Coenzyme A => Tridecanoyl Coenzyme A + Acetyl Coenzyme A | mitochondrion | - | Acaa2 | -
3-Hydroxyacyl Coenzyme A Dehydrogenase | 3-Hydroxypentadecanoyl Coenzyme A + Nicotinamide Adenine Dinucleotide => 3-Oxopentadecanoyl Coenzyme A + Proton + Nicotinamide Adenine Dinucleotide - Reduced | mitochondrion | - | Hadha | -
3-Hydroxyacyl Coenzyme A Dehydrogenase | 3-Hydroxypentadecanoyl Coenzyme A + Nicotinamide Adenine Dinucleotide => 3-Oxopentadecanoyl Coenzyme A + Proton + Nicotinamide Adenine Dinucleotide - Reduced | mitochondrion | - | Hadh | -
Enoyl Coenzyme A Hydratase | (2E)-Pentadecenoyl Coenzyme A + Water => 3-Hydroxypentadecanoyl Coenzyme A | mitochondrion | - | Echs1 | -
Medium-Chain Acyl Coenzyme A Dehydrogenase | Flavin Adenine Dinucleotide Oxidized + Pentadecanoyl Coenzyme A => (2E)-Pentadecenoyl Coenzyme A + Flavin Adenine Dinucleotide Reduced | mitochondrion | - | Acadl | -
Medium-Chain Acyl Coenzyme A Dehydrogenase | Flavin Adenine Dinucleotide Oxidized + Pentadecanoyl Coenzyme A => (2E)-Pentadecenoyl Coenzyme A + Flavin Adenine Dinucleotide Reduced | mitochondrion | - | Acadm | -
Medium-Chain Acyl Coenzyme A Dehydrogenase | Flavin Adenine Dinucleotide Oxidized + Pentadecanoyl Coenzyme A => (2E)-Pentadecenoyl Coenzyme A + Flavin Adenine Dinucleotide Reduced | mitochondrion | - | Acad9 | -
Pentadecanoate transport into the mitochondria (reversible) | Pentadecanoylcarnitine [mitochondrion] => Pentadecanoylcarnitine [cytoplasm] | several | - | Slc25a20 | -
Pentadecanoate transport into the mitochondria | Pentadecanoylcarnitine [cytoplasm] => Pentadecanoylcarnitine [mitochondrion] | several | - | Slc25a20 | -
Fatty Acid Beta Oxidation (C18:1->C18:1Oh), Mitochondrial | Flavin Adenine Dinucleotide Oxidized + Water + Octadecenoyl Coenzyme A => 3-Hydroxyoctadecenoyl Coenzyme A + Flavin Adenine Dinucleotide Reduced | mitochondrion | - | Acadvl and Hadha | -
Beta Oxidation Fatty Acid | 5 Coenzyme A + 4 Flavin Adenine Dinucleotide Oxidized + 5 Water + 5 Nicotinamide Adenine Dinucleotide + 11-Octadecenoyl Coenzyme A => 5 Acetyl Coenzyme A + 4 Flavin Adenine Dinucleotide Reduced + 5 Proton + 5 Nicotinamide Adenine Dinucleotide - Reduced + Octanoyl Coenzyme A (N-C8:0 Coenzyme A) | mitochondrion | - | Acads | -
Beta Oxidation Fatty Acid | 5 Coenzyme A + 4 Flavin Adenine Dinucleotide Oxidized + 5 Water + 5 Nicotinamide Adenine Dinucleotide + 11-Octadecenoyl Coenzyme A => 5 Acetyl Coenzyme A + 4 Flavin Adenine Dinucleotide Reduced + 5 Proton + 5 Nicotinamide Adenine Dinucleotide - Reduced + Octanoyl Coenzyme A (N-C8:0 Coenzyme A) | mitochondrion | - | Acadm | -
Fatty Acid Beta Oxidation (C18:1->C16:1), Mitochondrial | Coenzyme A + Flavin Adenine Dinucleotide Oxidized + Water + Nicotinamide Adenine Dinucleotide + 11-Octadecenoyl Coenzyme A => Acetyl Coenzyme A + Flavin Adenine Dinucleotide Reduced + Proton + Palmitoleyl Coenzyme A + Nicotinamide Adenine Dinucleotide - Reduced | mitochondrion | - | Acadvl and Hadha and Hadhb | -
Beta oxidation  fatty acid | 4 Coenzyme A + 3 Flavin Adenine Dinucleotide Oxidized + 4 Water + Palmitoleyl Coenzyme A + 4 Nicotinamide Adenine Dinucleotide => 4 Acetyl Coenzyme A + 3 Flavin Adenine Dinucleotide Reduced + 4 Proton + 4 Nicotinamide Adenine Dinucleotide - Reduced + Octanoyl Coenzyme A (N-C8:0 Coenzyme A) | mitochondrion | - | Acads | -
Beta oxidation  fatty acid | 4 Coenzyme A + 3 Flavin Adenine Dinucleotide Oxidized + 4 Water + Palmitoleyl Coenzyme A + 4 Nicotinamide Adenine Dinucleotide => 4 Acetyl Coenzyme A + 3 Flavin Adenine Dinucleotide Reduced + 4 Proton + 4 Nicotinamide Adenine Dinucleotide - Reduced + Octanoyl Coenzyme A (N-C8:0 Coenzyme A) | mitochondrion | - | Acadm | -
Fatty Acid Beta Oxidation (C16:1->C14:1), Mitochondrial | Coenzyme A + Flavin Adenine Dinucleotide Oxidized + Water + Palmitoleyl Coenzyme A + Nicotinamide Adenine Dinucleotide => Acetyl Coenzyme A + Flavin Adenine Dinucleotide Reduced + Proton + Nicotinamide Adenine Dinucleotide - Reduced + 7-Tetradecenoyl Coenzyme A | mitochondrion | - | Acadvl and Hadha and Hadhb | -
Fatty Acid Beta Oxidation (C14:1->C12:1), Mitochondrial | Coenzyme A + Flavin Adenine Dinucleotide Oxidized + Water + Nicotinamide Adenine Dinucleotide + 7-Tetradecenoyl Coenzyme A => Acetyl Coenzyme A + 5-Dodecenoyl Coenzyme A + Flavin Adenine Dinucleotide Reduced + Proton + Nicotinamide Adenine Dinucleotide - Reduced | mitochondrion | - | Acadvl and Hadha and Hadhb | -
Fatty Acid Beta Oxidation (C12:1->C10:1), Mitochondrial | Coenzyme A + 5-Dodecenoyl Coenzyme A + Flavin Adenine Dinucleotide Oxidized + Water + Nicotinamide Adenine Dinucleotide => Acetyl Coenzyme A + 3-Decenoyl Coenzyme A + Flavin Adenine Dinucleotide Reduced + Proton + Nicotinamide Adenine Dinucleotide - Reduced | mitochondrion | - | Acadm and Echs1 and Hadh and Acaa2 | -
Dodecenoyl Coenzyme A Isomerase (reversible) | 3-Decenoyl Coenzyme A => Trans-Dec-2-Enoyl Coenzyme A | mitochondrion | - | Eci1 | -
Dodecenoyl Coenzyme A Isomerase | Trans-Dec-2-Enoyl Coenzyme A => 3-Decenoyl Coenzyme A | mitochondrion | - | Eci1 | -
Dodecenoyl Coenzyme A Isomerase (reversible) | 3-Decenoyl Coenzyme A => Trans-Dec-2-Enoyl Coenzyme A | mitochondrion | - | Eci2 | -
Dodecenoyl Coenzyme A Isomerase | Trans-Dec-2-Enoyl Coenzyme A => 3-Decenoyl Coenzyme A | mitochondrion | - | Eci2 | -
Dodecenoyl Coenzyme A Isomerase (reversible) | 3-Decenoyl Coenzyme A => Trans-Dec-2-Enoyl Coenzyme A | mitochondrion | - | Ehhadh | -
Dodecenoyl Coenzyme A Isomerase | Trans-Dec-2-Enoyl Coenzyme A => 3-Decenoyl Coenzyme A | mitochondrion | - | Ehhadh | -
Fatty Acid Beta Oxidation (C14:1->C14:1Oh), Mitochondrial | Flavin Adenine Dinucleotide Oxidized + Water + 7-Tetradecenoyl Coenzyme A => 3-Hydroxy Tetradecenoyl-7 Coenzyme A + Flavin Adenine Dinucleotide Reduced | mitochondrion | - | Acadvl and Hadha | -
Production of 3-Hydroxyhexadecenoylcoa | Flavin Adenine Dinucleotide Oxidized + Water + Palmitoleyl Coenzyme A => 3-Hydroxyhexadecenoyl Coenzyme A + Flavin Adenine Dinucleotide Reduced | mitochondrion | - | Acadvl and Hadha | -